One subsystem of Generated by homology with MetaCyc database (JunGeng/Microbiota-D3), a genome-scale metabolic model of Streptococcus gordonii str. Challis substr. CH1: 3 reactions and 3 genes.

- ATP + L-glutamate => ADP + gamma-L-glutamyl 5-phosphate in the system. glutamate 5-kinase;gamma-glutamyl kinase (EC 2.7.2.11), encoded by WP_012000508.1.
- gamma-L-glutamyl 5-phosphate + NADPH + H+ => L-glutamate-5-semialdehyde + NADP+ + phosphate in the system. glutamate-5-semialdehyde dehydrogenase;gamma-glutamyl phosphate reductase (EC 1.2.1.41), encoded by WP_012000509.1.
- (S)-1-pyrroline-5-carboxylate + NADH-P-OR-NOP + 2 H+ => NAD(P)+ + L-proline in the system. pyrroline-5-carboxylate reductase;PCA reductase (EC 1.5.1.2), encoded by WP_012000510.1.

Genes: WP_012000509.1, WP_012000508.1, WP_012000510.1

Subsystem: L-proline biosynthesis I